Sphingomonas_sp_MAG_02_testmultiplegenomes (TheMEMOLab/SalmonMicrobialGenomeAtlas_SMGA): Lysine metabolism
Organism: an organism or community that the file does not name
9 reactions and 10 genes.

- L-Aspartate 4-semialdehyde + Pyruvate → 2,3-Dihydrodipicolinate + 2 H2O + H+ in the cytosol. dihydrodipicolinate synthase, encoded by Sphingomonas_sp._MAG_02__testmultiplegenomes.RAST.CDS.308.
- 2,3-Dihydrodipicolinate + H+ + NADPH → NADP+ + 2,3,4,5-Tetrahydrodipicolinate in the cytosol. dihydrodipicolinate reductase (NADPH) (EC 1.3.1.26), encoded by Sphingomonas_sp._MAG_02__testmultiplegenomes.RAST.CDS.2220.
- NAD+ + 2,3,4,5-Tetrahydrodipicolinate ⇌ 2,3-Dihydrodipicolinate + H+ + NADH in the cytosol. 2,3,4,5-Tetrahydrodipicolinate:NAD+ oxidoreductase, encoded by Sphingomonas_sp._MAG_02__testmultiplegenomes.RAST.CDS.2220.
- H2O + Succinyl-CoA + 2,3,4,5-Tetrahydrodipicolinate → CoA + N-Succinyl-2-L-amino-6-oxoheptanedioate in the cytosol. tetrahydrodipicolinate succinylase (EC 2.3.1.117), encoded by Sphingomonas_sp._MAG_02__testmultiplegenomes.RAST.CDS.586.
- 2-Oxoglutarate + N-Succinyl-LL-2,6-diaminoheptanedioate ⇌ L-glutamate + N-Succinyl-2-L-amino-6-oxoheptanedioate in the cytosol. succinyldiaminopimelate transaminase (EC 2.6.1.17), no gene assigned.
- L-2-Amino-6-oxopimelate → H2O + H+ + 2,3,4,5-Tetrahydrodipicolinate in the cytosol. L-2-Amino-6-oxopimelate conversion to 2,3,4,5-Tetrahydrodipicolinate (spontaneous), no gene assigned.
- H2O + N-Succinyl-LL-2,6-diaminoheptanedioate → LL-2,6-Diaminoheptanedioate + Succinate in the cytosol. succinyl-diaminopimelate desuccinylase (EC 3.5.1.18), encoded by Sphingomonas_sp._MAG_02__testmultiplegenomes.RAST.CDS.1237 or (Sphingomonas_sp._MAG_02__testmultiplegenomes.RAST.CDS.15 or Sphingomonas_sp._MAG_02__testmultiplegenomes.RAST.CDS.102).
- LL-2,6-Diaminoheptanedioate ⇌ meso-2,6-Diaminoheptanedioate in the cytosol. diaminopimelate epimerase (EC 5.1.1.7), encoded by Sphingomonas_sp._MAG_02__testmultiplegenomes.RAST.CDS.1055.
- meso-2,6-Diaminoheptanedioate + H+ → CO2 + L-lysine in the cytosol. diaminopimelate decarboxylase (EC 4.1.1.20), encoded by Sphingomonas_sp._MAG_02__testmultiplegenomes.RAST.CDS.1771 or Sphingomonas_sp._MAG_02__testmultiplegenomes.RAST.CDS.3488 or Sphingomonas_sp._MAG_02__testmultiplegenomes.RAST.CDS.3639.